Riboflavin metabolism in Streptomyces collinus Tu 365
Subsystem of KBase model GCF_000444875.1, a genome-scale metabolic model of Streptomyces collinus Tu 365. It holds 9 reactions and 8 genes.
The model file names no subsystems; reactions are grouped by the subsystem or pathway that their identifiers have in BiGG, VMH, KEGG or MetaCyc, so a group may be only a fragment of its pathway.

1. D-ribulose 5-phosphate formate-lyase (L-3,4-dihydroxybutan-2-one 4-phosphate-forming) (rxn05040_c0), EC 4.1.99.12
   D-Ribulose5-phosphate -> Formate + H+ + 3-4-dihydroxy-2-butanone4-phosphate  (cytosol)
   Genes: B446_RS13750 and B446_RS07385 and B446_RS18290 and B446_RS30425
   KEGG R07281

2. 5-amino-6-(D-ribitylamino)uracil butanedionetransferase (rxn03080_c0), EC 2.5.1.78
   4--1-D-Ribitylamino-5-aminouracil + 3-4-dihydroxy-2-butanone4-phosphate <-> 2 H2O + Phosphate + H+ + 6-7-Dimethyl-8--1-D-ribityllumazine  (cytosol)
   Genes: B446_RS07380
   KEGG R04457

3. 6,7-Dimethyl-8-(1-D-ribityl)lumazine:6,7-dimethyl-8-(1-D-ribityl)lumazine 2,3-butanediyltransferase (rxn00048_c0), EC 2.5.1.9
   H+ + 2 6-7-Dimethyl-8--1-D-ribityllumazine -> Riboflavin + 4--1-D-Ribitylamino-5-aminouracil  (cytosol)
   Genes: B446_RS07395
   KEGG R00066

4. ATP:riboflavin 5'-phosphotransferase (rxn00392_c0), EC 2.7.1.26
   ATP + Riboflavin <-> ADP + FMN + H+  (cytosol)
   Genes: B446_RS26840
   KEGG R00549

5. ATP:FMN adenylyltransferase (rxn00122_c0), EC 2.7.7.2
   ATP + FMN -> PPi + FAD  (cytosol)
   Genes: B446_RS26840
   KEGG R00161

6. GTP 7,8-8,9-dihydrolase (diphosphate-forming) (rxn00300_c0), EC 3.5.4.25
   3 H2O + GTP -> PPi + Formate + 3 H+ + 2,5-Diamino-6-(5'-phosphoribosylamino)-4-pyrimidineone  (cytosol)
   Genes: B446_RS13750 and B446_RS07385 and B446_RS30425 and B446_RS18290
   KEGG R00425

7. 2,5-Diamino-6-hydroxy-4-(5-phosphoribosylamino)-pyrimidine 2-aminohydrolase (rxn02475_c0), EC 3.5.4.26
   H2O + H+ + 2,5-Diamino-6-(5'-phosphoribosylamino)-4-pyrimidineone -> NH3 + 5-Amino-6--5-phosphoribosylaminouracil  (cytosol)
   Genes: B446_RS18280
   KEGG R03459

8. 5-amino-6-(5-phosphoribitylamino)uracil:NADP+ 1'-oxidoreductase (rxn02474_c0), EC 1.1.1.193
   NADP + 5-Amino-6--5-phosphoribitylaminouracil <-> NADPH + H+ + 5-Amino-6--5-phosphoribosylaminouracil  (cytosol)
   Genes: B446_RS18280
   KEGG R03458

9. pyrimidine phosphatase (rxn05039_c0), EC 3.1.3.-, 3.1.3.104
   H2O + 5-Amino-6--5-phosphoribitylaminouracil -> Phosphate + 4--1-D-Ribitylamino-5-aminouracil  (cytosol)
   KEGG R07280

Genes: B446_RS13750, B446_RS07385, B446_RS18290, B446_RS30425, B446_RS26840, B446_RS07380, B446_RS07395, B446_RS18280